Peptidoglycan biosynthesis in Gemmiger sp. An50
Subsystem of 1965639.0 (lanl/friendlyNets), a genome-scale metabolic model of Gemmiger sp. An50. It holds 7 reactions and 5 genes.
The model file names no subsystems; reactions are grouped by the subsystem or pathway that their identifiers have in BiGG, VMH, KEGG or MetaCyc, so a group may be only a fragment of its pathway.

reaction | equation | compartment | EC | gene rule | PMID
UDP-N-acetylmuramoyl-L-alanyl-D-glutamyl-L-lysine:alanyl-D-alanine | Ala-Ala + UDP-N-acetylmuramoyl-L-alanyl-gamma-D-glutamyl-L-lysine + ATP → ADP + Phosphate + H+ + UDPMurAc(oyl-L-Ala-D-gamma-Glu-L-Lys-D-Ala-D-Ala) | cytosol | 6.3.2.10 | WP_087180381.1 | -
UDPMurAc(oyl-L-Ala-D-gamma-Glu-L-Lys-D-Ala-D-Ala):undecaprenyl-phosphate phospho-N-acetylmuramoyl-pentapeptide-transferase | Undecaprenylphosphate + UDPMurAc(oyl-L-Ala-D-gamma-Glu-L-Lys-D-Ala-D-Ala) ⇌ MurAc(oyl-L-Ala-D-gamma-Glu-L-Lys-D-Ala-D-Ala)-diphospho- undecaprenol + UMP | cytosol | 2.7.8.13 | WP_087180380.1 | -
UDP-N-acetylmuramoyl-L-alanyl-gamma-D-glutamyl-meso-2,6-diaminopimeloyl-D-alanyl-D-alanine:undecaprenyl-phosphate phospho-N-acetylmuramoyl-pentapeptide-transferase | UDP-N-acetylmuramoyl-L-alanyl-D-glutamyl-6-carboxy-L-lysyl-D-alanyl- D-alanine + Undecaprenylphosphate ⇌ UMP + Undecaprenyl-diphospho-N-acetylmuramoyl-L-alanyl-D-glutamyl-meso-2-6-diaminopimeloyl-D-alanyl-D-alanine | cytosol | 2.7.8.13 | WP_087180380.1 | -
UDP-N-acetyl-D-glucosamine:undecaprenyl-diphospho-N-acetylmuramoyl-L-alanyl-gamma-D-glutamyl-meso-2,6-diaminopimeloyl-D-alanyl-D-alanine 4-beta-N-acetylglucosaminlytransferase | UDP-N-acetylglucosamine + Undecaprenyl-diphospho-N-acetylmuramoyl-L-alanyl-D-glutamyl-meso-2-6-diaminopimeloyl-D-alanyl-D-alanine ⇌ UDP + Undecaprenyl-diphospho-N-acetylmuramoyl--N-acetylglucosamine-L-ala-D-glu-meso-2-6-diaminopimeloyl-D-ala-D-ala | cytosol | 2.4.1.227 | WP_087180379.1 | -
UDP-N-acetyl-D-glucosamine:N-acetyl-alpha-D-muramyl(oyl-L-Ala-gamma-D-Glu-L-Lys-D-Ala-D-Ala)-diphosphoundecaprenol 4-beta-N-acetylglucosaminlytransferase | UDP-N-acetylglucosamine + MurAc(oyl-L-Ala-D-gamma-Glu-L-Lys-D-Ala-D-Ala)-diphospho- undecaprenol ⇌ UDP + Undecaprenyl-diphospho-N-acetylmuramoyl-(N-acetylglucosamine)-L-alanyl-gamma-D-glutamyl-L-lysyl-D-alanyl-D-alanine | cytosol | 2.4.1.227 | WP_087180379.1 | -
Undecaprenyl-diphospho-N-acetylmuramoyl-(N-acetylglucosamine)-L-alanyl-gamma-D-glutamyl-L-lysyl-D-alanyl-D-alanine:ammonia ligase (ADP-forming) | Undecaprenyl-diphospho-N-acetylmuramoyl-(N-acetylglucosamine)-L-alanyl-gamma-D-glutamyl-L-lysyl-D-alanyl-D-alanine + ATP + NH3 → Undecaprenyl-diphospho-N-acetylmuramoyl-(N-acetylglucosamine)-L-alanyl-D-isoglutaminyl-L-lysyl-D-alanyl-D-alanine + ADP + Phosphate + H+ | cytosol | 6.3.5.- | WP_206423628.1 | -
Undecaprenyl-diphosphate phosphohydrolase | H2O + Bactoprenyl diphosphate → Phosphate + 2 H+ + Undecaprenylphosphate | cytosol | 3.6.1.27 | WP_087182568.1 | -

Genes: WP_087180379.1, WP_087180380.1, WP_206423628.1, WP_087180381.1, WP_087182568.1